Nitrogen cycle - Roseovarius indicus
KEGG pathway rid01310
Organism: Roseovarius indicus (Prokaryotes > Bacteria > Alphaproteobacteria > Roseovarius)
Projected from a reference pathway through KEGG orthologs, so not all of it need apply to this organism.
Class: Pathway map

Denitrification, nitrate => nitrogen (module M00529, partly present):
Step 1: Nitrate => Nitrite. Nitrite + Acceptor + H2O <=> Nitrate + Reduced acceptor (R00798, EC 1.7.99.-). Catalysed by nitrate reductase (cytochrome): napA (RIdsm_02966); nitrate reductase (cytochrome), electron transfer subunit: napB (RIdsm_02965).
  Alternative to step 1: Nitrate => Nitrite. 2 Ferrocytochrome + Nitrate <=> 2 Ferricytochrome + Nitrite + H2O (R03071, EC 1.9.6.1). Catalysed by nitrate reductase (cytochrome): napA.
Step 2: Nitrite => Nitric oxide. Nitric oxide + H2O + Ferricytochrome c <=> Nitrite + Ferrocytochrome c + H+ (R00783, EC 1.7.2.1). Catalysed by nitrite reductase (NO-forming): nirK (RIdsm_02951). Alternatively: Nitric oxide + H2O + Oxidized azurin <=> Nitrite + Reduced azurin + H+ (R00785, EC 1.7.2.1). Catalysed by nitrite reductase (NO-forming): nirK.
Step 3: Nitric oxide => Nitrous oxide. 2 Nitric oxide + 2 Ferrocytochrome c + 2 H+ <=> Nitrous oxide + 2 Ferricytochrome c + H2O (R00294, EC 1.7.2.5). Catalysed by nitric oxide reductase subunit C: norC (RIdsm_02955); nitric oxide reductase subunit B: norB_2 (RIdsm_02956).
Step 4: Nitrous oxide => Nitrogen. Reaction R02804. No gene is listed for this step.
